Phospholipid Biosynthesis CL(14:0/16:1(9Z)/18:1(9Z)/14:0) (SMP0603112, PW642208)

Organism: Escherichia coli O127:H6 str. E2348/69
Category: Metabolite Pathway / Metabolic
Propagated by homology from PW001042

Summary
Phospholipids are membrane components in E. coli. The major phospholipids of E. coli are phosphatidylethanolamine, phosphatidylglycerol, and cardiolipin. All phospholipids contain sn-glycerol-3-phosphate esterified with fatty acids at the sn-1 and sn-2 positions. The reaction starts from a glycerone phosphate (dihydroxyacetone phosphate) produced in glycolysis. The glycerone phosphate is transformed into an sn-glycerol 3-phosphate (glycerol 3 phosphate) by NADPH-driven glycerol-3-phosphate dehydrogenase. sn-Glycerol 3-phosphate is transformed to a 1-acyl-sn-glycerol 3-phosphate (lysophosphatidic acid). This can be achieved by an sn-glycerol-3-phosphate acyltransferase that interacts either with a long-chain acyl-CoA or with an acyl-[acp]. The 1-acyl-sn-glycerol 3-phosphate is transformed into a 1,2-diacyl-sn-glycerol 3-phosphate (phosphatidic acid) through a 1-acylglycerol-3-phosphate O-acyltransferase. This compound is then converted into a CPD-diacylglycerol through a CTP phosphatidate cytididyltransferase. CPD-diacylglycerol can be transformed either into an L-1-phosphatidylserine or an L-1-phosphatidylglycerol-phosphate through a phosphatidylserine synthase or a phosphatidylglycerophosphate synthase, respectively. The L-1-phosphatidylserine transforms into L-1-phosphatidylethanolamine through a phosphatidylserine decarboxylase. On the other hand, L-1-phosphatidylglycerol-phosphate gets transformed into an L-1-phosphatidyl-glycerol through a phosphatidylglycerophosphatase. These 2 products combine to produce a cardiolipin and an ethanolamine. The L-1 phosphatidyl-glycerol can also interact with cardiolipin synthase resulting in a glycerol and a cardiolipin.

References
PMID 8041620, PMID 9278503, PMID 16738553, PMID 10074094, PMID 6251087, PMID 6997313, PMID 1557036, PMID 2995358, PMID 2002065, PMID 9205837, PMID 3042771, PMID 7610040, PMID 3003065, PMID 8195097, PMID 9097040, PMID 2846511, PMID 8940025